unknown_taxon_SEED_model (freiburgermsu/CommScores): Reactions with no subsystem (part 2 of 4)
Organism: an organism or community that the file does not name
385 reactions and 583 genes.

81. hydrogen peroxide reductase (thioredoxin), EC 1.11.1.-
   H2O2 + trdrd → 2 H2O + trdox  (cytosol)
   Genes: PH_S13_assembly.RAST.CDS.1925 or PH_S13_assembly.RAST.CDS.1925_mRNA or PH_S13_assembly.RAST.CDS.725 or PH_S13_assembly.RAST.CDS.725_mRNA

82. aminopeptidase, EC 3.4.13.18
   H2O + Gly-Met ⇌ Glycine + L-Methionine  (cytosol)
   Genes: (PH_S13_assembly.RAST.CDS.2149 or PH_S13_assembly.RAST.CDS.2149_mRNA) or (PH_S13_assembly.RAST.CDS.2286 or PH_S13_assembly.RAST.CDS.2286_mRNA) or (PH_S13_assembly.RAST.CDS.409 or PH_S13_assembly.RAST.CDS.409_mRNA)

83. Gly-Leu aminopeptidase, EC 3.4.11.2
   H2O + Gly-Leu ⇌ Glycine + L-Leucine  (cytosol)
   Genes: (PH_S13_assembly.RAST.CDS.2149 or PH_S13_assembly.RAST.CDS.2149_mRNA) or (PH_S13_assembly.RAST.CDS.2286 or PH_S13_assembly.RAST.CDS.2286_mRNA) or (PH_S13_assembly.RAST.CDS.409 or PH_S13_assembly.RAST.CDS.409_mRNA)

84. methionyl aminopeptidase
   H2O + gly-asn-L ⇌ Glycine + L-Asparagine  (cytosol)
   Genes: (PH_S13_assembly.RAST.CDS.2149 or PH_S13_assembly.RAST.CDS.2149_mRNA) or (PH_S13_assembly.RAST.CDS.2286 or PH_S13_assembly.RAST.CDS.2286_mRNA) or (PH_S13_assembly.RAST.CDS.409 or PH_S13_assembly.RAST.CDS.409_mRNA)

85. L phenylalanine tetrahydrobiopterin oxygen oxidoreductase4 hydroxylating, EC 1.14.16.1
   O2 + L-Phenylalanine + Tetrahydrobiopterin → L-Tyrosine + 4a-Hydroxytetrahydrobiopterin  (cytosol)
   Genes: PH_S13_assembly.RAST.CDS.5941 or PH_S13_assembly.RAST.CDS.5941_mRNA

86. 4a-hydroxytetrahydrobiopterin hydro-lyase, EC 4.2.1.96
   4a-Hydroxytetrahydrobiopterin ⇌ H2O + Dihydrobiopterin  (cytosol)
   Genes: PH_S13_assembly.RAST.CDS.5942 or PH_S13_assembly.RAST.CDS.5942_mRNA

87. quinone reductase, EC 1.6.5.2, 1.6.5.3
   NADH + H+ + 2-Demethylmenaquinone 8 → NAD + 2-Demethylmenaquinol 8  (cytosol)
   Genes: PH_S13_assembly.RAST.CDS.4473 or PH_S13_assembly.RAST.CDS.4473_mRNA or PH_S13_assembly.RAST.CDS.5768 or PH_S13_assembly.RAST.CDS.5768_mRNA or PH_S13_assembly.RAST.CDS.5971 or PH_S13_assembly.RAST.CDS.5971_mRNA

88. Glycolate oxidase
   Glycolate + 2-Demethylmenaquinone 8 → Glyoxalate + 2-Demethylmenaquinol 8  (cytosol)
   Genes: PH_S13_assembly.RAST.CDS.4 and PH_S13_assembly.RAST.CDS.2 and PH_S13_assembly.RAST.CDS.3

89. aldehyde dehydrogenase (glyoxylate, NAD)
   H2O + NAD + Glyoxalate ⇌ NADH + 2 H+ + Oxalate  (cytosol)
   Genes: PH_S13_assembly.RAST.CDS.1003 or PH_S13_assembly.RAST.CDS.109 or PH_S13_assembly.RAST.CDS.109_mRNA or PH_S13_assembly.RAST.CDS.1238 or PH_S13_assembly.RAST.CDS.1238_mRNA or PH_S13_assembly.RAST.CDS.222 or PH_S13_assembly.RAST.CDS.222_mRNA or PH_S13_assembly.RAST.CDS.2419 or PH_S13_assembly.RAST.CDS.2419_mRNA or PH_S13_assembly.RAST.CDS.2435 or PH_S13_assembly.RAST.CDS.2435_mRNA or PH_S13_assembly.RAST.CDS.2592 or PH_S13_assembly.RAST.CDS.2592_mRNA or PH_S13_assembly.RAST.CDS.2652 or PH_S13_assembly.RAST.CDS.2652_mRNA or PH_S13_assembly.RAST.CDS.2675 or PH_S13_assembly.RAST.CDS.2675_mRNA or PH_S13_assembly.RAST.CDS.2742 or PH_S13_assembly.RAST.CDS.2742_mRNA or PH_S13_assembly.RAST.CDS.2755 or PH_S13_assembly.RAST.CDS.312 or PH_S13_assembly.RAST.CDS.312_mRNA or PH_S13_assembly.RAST.CDS.3395 or PH_S13_assembly.RAST.CDS.3920 or PH_S13_assembly.RAST.CDS.3920_mRNA or PH_S13_assembly.RAST.CDS.3944 or PH_S13_assembly.RAST.CDS.3944_mRNA or PH_S13_assembly.RAST.CDS.4318 or PH_S13_assembly.RAST.CDS.4318_mRNA or PH_S13_assembly.RAST.CDS.4376 or PH_S13_assembly.RAST.CDS.4376_mRNA or PH_S13_assembly.RAST.CDS.5363 or PH_S13_assembly.RAST.CDS.5363_mRNA or PH_S13_assembly.RAST.CDS.6059 or PH_S13_assembly.RAST.CDS.6059_mRNA or PH_S13_assembly.RAST.CDS.6182 or PH_S13_assembly.RAST.CDS.6182_mRNA or PH_S13_assembly.RAST.CDS.717 or PH_S13_assembly.RAST.CDS.717_mRNA or PH_S13_assembly.RAST.CDS.738 or PH_S13_assembly.RAST.CDS.738_mRNA or PH_S13_assembly.RAST.CDS.846 or PH_S13_assembly.RAST.CDS.846_mRNA or PH_S13_assembly.RAST.CDS.878 or PH_S13_assembly.RAST.CDS.878_mRNA

90. RXN-13329
   NH3 + Glyoxalate → H2O + Iminoglycine  (cytosol)
   Genes: unknown gene

91. NADH dehydrogenase (menaquinone-8 & 0 protons), EC 1.6.5.3
   NADH + H+ + Menaquinone 8 → NAD + Menaquinol 8  (cytosol)
   Genes: PH_S13_assembly.RAST.CDS.4473 or PH_S13_assembly.RAST.CDS.4473_mRNA or PH_S13_assembly.RAST.CDS.5768 or PH_S13_assembly.RAST.CDS.5768_mRNA or PH_S13_assembly.RAST.CDS.5971 or PH_S13_assembly.RAST.CDS.5971_mRNA

92. dihydroorotic acid (menaquinone-8), EC 1.3.3.1
   S-Dihydroorotate + Menaquinone 8 → Orotate + Menaquinol 8  (cytosol)
   Genes: PH_S13_assembly.RAST.CDS.2979 or PH_S13_assembly.RAST.CDS.2979_mRNA

93. Malate dehydrogenase (menaquinone 8 as acceptor), EC 1.1.99.16
   L-Malate + Menaquinone 8 → Oxaloacetate + Menaquinol 8  (cytosol)
   Genes: PH_S13_assembly.RAST.CDS.4573 or PH_S13_assembly.RAST.CDS.4573_mRNA or PH_S13_assembly.RAST.CDS.5381 or PH_S13_assembly.RAST.CDS.5381_mRNA

94. Glycolate oxidase
   Glycolate + Menaquinone 8 → Glyoxalate + Menaquinol 8  (cytosol)
   Genes: PH_S13_assembly.RAST.CDS.4 and PH_S13_assembly.RAST.CDS.2 and PH_S13_assembly.RAST.CDS.3

95. Phosphatidylglycerol synthase (n-C18:0), EC 2.7.8.5
   Glycerol-3-phosphate + CDP-1,2-dioctadecanoylglycerol ⇌ CMP + Phosphatidylglycerophosphate dioctadecanoyl  (cytosol)
   Genes: PH_S13_assembly.RAST.CDS.432 or PH_S13_assembly.RAST.CDS.432_mRNA

96. phosphatidylglycerol phosphate phosphatase (n-C18:0), EC 3.1.3.27
   H2O + Phosphatidylglycerophosphate dioctadecanoyl → Phosphate + H+ + Phosphatidylglycerol dioctadecanoyl  (cytosol)
   Genes: PH_S13_assembly.RAST.CDS.4294 or PH_S13_assembly.RAST.CDS.4294_mRNA

97. stearoyl-cardiolipin synthase
   2 Phosphatidylglycerol dioctadecanoyl ⇌ Glycerol + Stearoylcardiolipin (B. subtilis)  (cytosol)
   Genes: PH_S13_assembly.RAST.CDS.4270 and (PH_S13_assembly.RAST.CDS.497 or PH_S13_assembly.RAST.CDS.6180)

98. glycerol-3-phosphate acyltransferase (C14:0), EC 2.3.1.15
   Glycerol-3-phosphate + Myristoyl-ACP → ACP + 1-tetradecanoyl-sn-glycerol 3-phosphate  (cytosol)
   Genes: PH_S13_assembly.RAST.CDS.2164 or PH_S13_assembly.RAST.CDS.2164_mRNA

99. 1-tetradecanoyl-sn-glycerol 3-phosphate O-acyltransferase (n-C14:0), EC 2.3.1.51
   H+ + Myristoyl-ACP + 1-tetradecanoyl-sn-glycerol 3-phosphate → ACP + 1,2-ditetradecanoyl-sn-glycerol 3-phosphate  (cytosol)
   Genes: PH_S13_assembly.RAST.CDS.2005 or PH_S13_assembly.RAST.CDS.2005_mRNA or PH_S13_assembly.RAST.CDS.2934 or PH_S13_assembly.RAST.CDS.3129 or PH_S13_assembly.RAST.CDS.3129_mRNA or PH_S13_assembly.RAST.CDS.5131 or PH_S13_assembly.RAST.CDS.5131_mRNA

100. CDP-diacylglycerol synthetase (n-C14:0), EC 2.7.7.41
   CTP + 1,2-ditetradecanoyl-sn-glycerol 3-phosphate → PPi + H+ + CDP-1,2-ditetradecanoylglycerol  (cytosol)
   Genes: PH_S13_assembly.RAST.CDS.2142 or PH_S13_assembly.RAST.CDS.2142_mRNA or PH_S13_assembly.RAST.CDS.3128 or PH_S13_assembly.RAST.CDS.3128_mRNA

101. Phosphatidylserine syntase (n-C14:0), EC 2.7.8.8
   L-Serine + CDP-1,2-ditetradecanoylglycerol → CMP + 2 H+ + phosphatidylserine ditetradecanoyl  (cytosol)
   Genes: PH_S13_assembly.RAST.CDS.2367 or PH_S13_assembly.RAST.CDS.2367_mRNA or PH_S13_assembly.RAST.CDS.4514 or PH_S13_assembly.RAST.CDS.4514_mRNA

102. Phosphatidylserine decarboxylase (n-C14:0), EC 4.1.1.65
   2 H+ + phosphatidylserine ditetradecanoyl → CO2 + phosphatidylethanolamine ditetradecanoyl  (cytosol)
   Genes: PH_S13_assembly.RAST.CDS.1625 or PH_S13_assembly.RAST.CDS.1625_mRNA

103. Phosphatidylglycerol synthase (n-C14:0), EC 2.7.8.5
   Glycerol-3-phosphate + CDP-1,2-ditetradecanoylglycerol ⇌ CMP + Phosphatidylglycerophosphate ditetradecanoyl  (cytosol)
   Genes: PH_S13_assembly.RAST.CDS.432 or PH_S13_assembly.RAST.CDS.432_mRNA

104. phosphatidylglycerol phosphate phosphatase (n-C14:0), EC 3.1.3.27
   H2O + Phosphatidylglycerophosphate ditetradecanoyl → Phosphate + H+ + Phosphatidylglycerol ditetradecanoyl  (cytosol)
   Genes: PH_S13_assembly.RAST.CDS.4294 or PH_S13_assembly.RAST.CDS.4294_mRNA

105. Lysophospholipase L1 (2-acylglycerophosphotidate, n-C14:0) (periplasm), EC 3.1.1.5
   H2O + 1-tetradecanoyl-sn-glycerol 3-phosphate ⇌ H+ + Glycerol-3-phosphate + Myristic acid  (cytosol)
   Genes: PH_S13_assembly.RAST.CDS.3347 or PH_S13_assembly.RAST.CDS.3347_mRNA or PH_S13_assembly.RAST.CDS.5737

106. isotetradecanoyl-glycerol-3-phosphate O-acyltransferase, EC 2.3.1.15
   Glycerol-3-phosphate + fa1coa → CoA + 1-isotetradecanoyl-sn-glycerol 3-phosphate  (cytosol)
   Genes: PH_S13_assembly.RAST.CDS.2164 or PH_S13_assembly.RAST.CDS.2164_mRNA

107. myristoyl-glycerol-3-phosphate O-acyltransferase, EC 2.3.1.15
   Glycerol-3-phosphate + Myristoyl-CoA → CoA + 1-tetradecanoyl-sn-glycerol 3-phosphate  (cytosol)
   Genes: PH_S13_assembly.RAST.CDS.2164 or PH_S13_assembly.RAST.CDS.2164_mRNA

108. glycerol-3-phosphate acyltransferase (C18:1), EC 2.3.1.15
   2 H+ + Glycerol-3-phosphate + Octadecenoyl-ACP → ACP + 1-octadec-11-enoyl-sn-glycerol 3-phosphate  (cytosol)
   Genes: PH_S13_assembly.RAST.CDS.2164 or PH_S13_assembly.RAST.CDS.2164_mRNA

109. 1-octadec-7-enoyl-sn-glycerol 3-phosphate O-acyltransferase (n-C18:1), EC 2.3.1.51
   H+ + Octadecenoyl-ACP + 1-octadec-11-enoyl-sn-glycerol 3-phosphate → ACP + 1,2-dioctadec-11-enoyl-sn-glycerol 3-phosphate  (cytosol)
   Genes: PH_S13_assembly.RAST.CDS.2005 or PH_S13_assembly.RAST.CDS.2005_mRNA or PH_S13_assembly.RAST.CDS.2934 or PH_S13_assembly.RAST.CDS.3129 or PH_S13_assembly.RAST.CDS.3129_mRNA or PH_S13_assembly.RAST.CDS.5131 or PH_S13_assembly.RAST.CDS.5131_mRNA

110. diacylglycerol kinase (n-C18:1), EC 2.7.1.107
   ATP + 1,2-Diacyl-sn-glycerol dioctadec-11-enoyl ⇌ ADP + 1,2-dioctadec-11-enoyl-sn-glycerol 3-phosphate  (cytosol)
   Genes: PH_S13_assembly.RAST.CDS.2101 or PH_S13_assembly.RAST.CDS.2101_mRNA

111. CDP-diacylglycerol synthetase (n-C18:1), EC 2.7.7.41
   CTP + 1,2-dioctadec-11-enoyl-sn-glycerol 3-phosphate → PPi + H+ + CDP-1,2-dioctadec-11-enoylglycerol  (cytosol)
   Genes: PH_S13_assembly.RAST.CDS.2142 or PH_S13_assembly.RAST.CDS.2142_mRNA or PH_S13_assembly.RAST.CDS.3128 or PH_S13_assembly.RAST.CDS.3128_mRNA

112. Phosphatidylserine syntase (n-C18:1), EC 2.7.8.8
   L-Serine + CDP-1,2-dioctadec-11-enoylglycerol → CMP + 2 H+ + phosphatidylserine dioctadec-11-enoyl  (cytosol)
   Genes: PH_S13_assembly.RAST.CDS.2367 or PH_S13_assembly.RAST.CDS.2367_mRNA or PH_S13_assembly.RAST.CDS.4514 or PH_S13_assembly.RAST.CDS.4514_mRNA

113. Phosphatidylserine decarboxylase (n-C18:1), EC 4.1.1.65
   2 H+ + phosphatidylserine dioctadec-11-enoyl → CO2 + phosphatidylethanolamine dioctadec-11-enoyl  (cytosol)
   Genes: PH_S13_assembly.RAST.CDS.1625 or PH_S13_assembly.RAST.CDS.1625_mRNA

114. Phosphatidylglycerol synthase (n-C14:1), EC 2.7.8.5
   Glycerol-3-phosphate + CDP-1,2-ditetradec-7-enoylglycerol ⇌ CMP + Phosphatidylglycerophosphate ditetradec-7-enoyl  (cytosol)
   Genes: PH_S13_assembly.RAST.CDS.432 or PH_S13_assembly.RAST.CDS.432_mRNA

115. phosphatidylglycerol phosphate phosphatase (n-C14:1), EC 3.1.3.27
   H2O + Phosphatidylglycerophosphate ditetradec-7-enoyl → Phosphate + H+ + Phosphatidylglycerol ditetradec-7-enoyl  (cytosol)
   Genes: PH_S13_assembly.RAST.CDS.4294 or PH_S13_assembly.RAST.CDS.4294_mRNA

116. Lysophospholipase L2 (2-acylglycerophosphotidate, n-C14:0), EC 3.1.1.5
   H2O + 2-tetradecanoyl-sn-glycerol 3-phosphate ⇌ 2 H+ + Glycerol-3-phosphate + Myristic acid  (cytosol)
   Genes: PH_S13_assembly.RAST.CDS.3347 or PH_S13_assembly.RAST.CDS.3347_mRNA or PH_S13_assembly.RAST.CDS.5737

117. Glycerophosphodiester phosphodiesterase (Glycerophosphoserine), EC 3.1.4.46
   H2O + Glycerophosphoserine ⇌ L-Serine + H+ + Glycerol-3-phosphate  (cytosol)
   Genes: PH_S13_assembly.RAST.CDS.3050 or PH_S13_assembly.RAST.CDS.3050_mRNA

118. isohexadecanoyl-CDPdiacylglycerol-serine O-phosphatidyltransferase, EC 2.7.8.8
   L-Serine + CDP-1,2-diisohexadecanoylglycerol → CMP + 2 H+ + Diisohexadecanoylphosphatidylserine  (cytosol)
   Genes: PH_S13_assembly.RAST.CDS.2367 or PH_S13_assembly.RAST.CDS.2367_mRNA or PH_S13_assembly.RAST.CDS.4514 or PH_S13_assembly.RAST.CDS.4514_mRNA

119. isohexadecanoyl-phosphatidylserine decarboxylase, EC 4.1.1.65
   2 H+ + Diisohexadecanoylphosphatidylserine → CO2 + Diisohexadecanoylphosphatidylethanolamine  (cytosol)
   Genes: PH_S13_assembly.RAST.CDS.1625 or PH_S13_assembly.RAST.CDS.1625_mRNA

120. isotetradecanoyl-CDPdiacylglycerol-serine O-phosphatidyltransferase, EC 2.7.8.8
   L-Serine + CDP-1,2-diisotetradecanoylglycerol → CMP + 2 H+ + Diisotetradecanoylphosphatidylserine  (cytosol)
   Genes: PH_S13_assembly.RAST.CDS.2367 or PH_S13_assembly.RAST.CDS.2367_mRNA or PH_S13_assembly.RAST.CDS.4514 or PH_S13_assembly.RAST.CDS.4514_mRNA

121. isotetradecanoyl-phosphatidylserine decarboxylase, EC 4.1.1.65
   2 H+ + Diisotetradecanoylphosphatidylserine → CO2 + Diisotetradecanoylphosphatidylethanolamine  (cytosol)
   Genes: PH_S13_assembly.RAST.CDS.1625 or PH_S13_assembly.RAST.CDS.1625_mRNA

122. L-Serine hydro-lyase (adding homocysteine), EC 4.2.1.22
   L-Serine + Homocysteine ⇌ H2O + Cystathionine  (cytosol)
   Genes: PH_S13_assembly.RAST.CDS.6081 or PH_S13_assembly.RAST.CDS.6081_mRNA

123. Cystathionine L-homocysteine-lyase (deaminating), EC 4.4.1.8
   H2O + Cystathionine → NH3 + Pyruvate + Homocysteine  (cytosol)
   Genes: PH_S13_assembly.RAST.CDS.2792 or PH_S13_assembly.RAST.CDS.2792_mRNA or PH_S13_assembly.RAST.CDS.2793 or PH_S13_assembly.RAST.CDS.2793_mRNA

124. UTP pyruvate 2 O phosphotransferase, EC 2.7.1.40
   Pyruvate + UTP → UDP + Phosphoenolpyruvate + H+  (cytosol)
   Genes: PH_S13_assembly.RAST.CDS.5633 or PH_S13_assembly.RAST.CDS.5633_mRNA or PH_S13_assembly.RAST.CDS.5865 or PH_S13_assembly.RAST.CDS.5865_mRNA

125. CTP pyruvate 2 O phosphotransferase, EC 2.7.1.40
   Pyruvate + CTP → Phosphoenolpyruvate + H+ + CDP  (cytosol)
   Genes: PH_S13_assembly.RAST.CDS.5633 or PH_S13_assembly.RAST.CDS.5633_mRNA or PH_S13_assembly.RAST.CDS.5865 or PH_S13_assembly.RAST.CDS.5865_mRNA

126. D-Amino acid dehydrogenase, EC 1.4.99.1
   H2O + FAD + H+ + D-Alanine ⇌ NH3 + Pyruvate + FADH2  (cytosol)
   Genes: PH_S13_assembly.RAST.CDS.176 or PH_S13_assembly.RAST.CDS.176_mRNA or PH_S13_assembly.RAST.CDS.2526 or PH_S13_assembly.RAST.CDS.2526_mRNA

127. Phosphatidylserine syntase (n-C16:1), EC 2.7.8.8
   L-Serine + CDP-1,2-dihexadec-9-enoylglycerol → CMP + 2 H+ + phosphatidylserine dihexadec-9-enoyl  (cytosol)
   Genes: PH_S13_assembly.RAST.CDS.2367 or PH_S13_assembly.RAST.CDS.2367_mRNA or PH_S13_assembly.RAST.CDS.4514 or PH_S13_assembly.RAST.CDS.4514_mRNA

128. Phosphatidylserine decarboxylase (n-C16:1), EC 4.1.1.65
   2 H+ + phosphatidylserine dihexadec-9-enoyl → CO2 + phosphatidylethanolamine dihexadec-9enoyl  (cytosol)
   Genes: PH_S13_assembly.RAST.CDS.1625 or PH_S13_assembly.RAST.CDS.1625_mRNA

129. anteisopentadecanoyl-CDPdiacylglycerol-serine O-phosphatidyltransferase, EC 2.7.8.8
   L-Serine + CDP-1,2-dianteisopentadecanoylglycerol → CMP + 2 H+ + Dianteisopentadecanoylphosphatidylserine  (cytosol)
   Genes: PH_S13_assembly.RAST.CDS.2367 or PH_S13_assembly.RAST.CDS.2367_mRNA or PH_S13_assembly.RAST.CDS.4514 or PH_S13_assembly.RAST.CDS.4514_mRNA

130. anteisopentadecanoyl-phosphatidylserine decarboxylase, EC 4.1.1.65
   2 H+ + Dianteisopentadecanoylphosphatidylserine → CO2 + Dianteisopentadecanoylphosphatidylethanolamine  (cytosol)
   Genes: PH_S13_assembly.RAST.CDS.1625 or PH_S13_assembly.RAST.CDS.1625_mRNA

131. anteisoheptadecanoyl-CDPdiacylglycerol-serine O-phosphatidyltransferase, EC 2.7.8.8
   L-Serine + CDP-1,2-dianteisoheptadecanoylglycerol → CMP + 2 H+ + Dianteisoheptadecanoylphosphatidylserine  (cytosol)
   Genes: PH_S13_assembly.RAST.CDS.2367 or PH_S13_assembly.RAST.CDS.2367_mRNA or PH_S13_assembly.RAST.CDS.4514 or PH_S13_assembly.RAST.CDS.4514_mRNA

132. anteisoheptadecanoyl-phosphatidylserine decarboxylase, EC 4.1.1.65
   2 H+ + Dianteisoheptadecanoylphosphatidylserine → CO2 + Dianteisoheptadecanoylphosphatidylethanolamine  (cytosol)
   Genes: PH_S13_assembly.RAST.CDS.1625 or PH_S13_assembly.RAST.CDS.1625_mRNA

133. Phosphatidylserine syntase (n-C18:0), EC 2.7.8.8
   L-Serine + CDP-1,2-dioctadecanoylglycerol → CMP + 2 H+ + phosphatidylserine dioctadecanoyl  (cytosol)
   Genes: PH_S13_assembly.RAST.CDS.2367 or PH_S13_assembly.RAST.CDS.2367_mRNA or PH_S13_assembly.RAST.CDS.4514 or PH_S13_assembly.RAST.CDS.4514_mRNA

134. Phosphatidylserine decarboxylase (n-C18:0), EC 4.1.1.65
   2 H+ + phosphatidylserine dioctadecanoyl → CO2 + phosphatidylethanolamine dioctadecanoyl  (cytosol)
   Genes: PH_S13_assembly.RAST.CDS.1625 or PH_S13_assembly.RAST.CDS.1625_mRNA

135. Phosphatidylserine syntase (n-C12:0), EC 2.7.8.8
   L-Serine + CDP-1,2-didodecanoylglycerol → CMP + 2 H+ + phosphatidylserine didodecanoyl  (cytosol)
   Genes: PH_S13_assembly.RAST.CDS.2367 or PH_S13_assembly.RAST.CDS.2367_mRNA or PH_S13_assembly.RAST.CDS.4514 or PH_S13_assembly.RAST.CDS.4514_mRNA

136. Phosphatidylserine decarboxylase (n-C12:0), EC 4.1.1.65
   2 H+ + phosphatidylserine didodecanoyl → CO2 + phosphatidylethanolamine didodecanoyl  (cytosol)
   Genes: PH_S13_assembly.RAST.CDS.1625 or PH_S13_assembly.RAST.CDS.1625_mRNA

137. isopentadecanoyl-CDPdiacylglycerol-serine O-phosphatidyltransferase, EC 2.7.8.8
   L-Serine + CDP-1,2-diisopentadecanoylglycerol → CMP + 2 H+ + Diisopentadecanoylphosphatidylserine  (cytosol)
   Genes: PH_S13_assembly.RAST.CDS.2367 or PH_S13_assembly.RAST.CDS.2367_mRNA or PH_S13_assembly.RAST.CDS.4514 or PH_S13_assembly.RAST.CDS.4514_mRNA

138. isopentadecanoyl-phosphatidylserine decarboxylase, EC 4.1.1.65
   2 H+ + Diisopentadecanoylphosphatidylserine → CO2 + Diisopentadecanoylphosphatidylethanolamine  (cytosol)
   Genes: PH_S13_assembly.RAST.CDS.1625 or PH_S13_assembly.RAST.CDS.1625_mRNA

139. isoheptadecanoyl-CDPdiacylglycerol-serine O-phosphatidyltransferase, EC 2.7.8.8
   L-Serine + CDP-1,2-diisoheptadecanoylglycerol → CMP + 2 H+ + Diisoheptadecanoylphosphatidylserine  (cytosol)
   Genes: PH_S13_assembly.RAST.CDS.2367 or PH_S13_assembly.RAST.CDS.2367_mRNA or PH_S13_assembly.RAST.CDS.4514 or PH_S13_assembly.RAST.CDS.4514_mRNA

140. isoheptadecanoyl-phosphatidylserine decarboxylase, EC 4.1.1.65
   2 H+ + Diisoheptadecanoylphosphatidylserine → CO2 + Diisoheptadecanoylphosphatidylethanolamine  (cytosol)
   Genes: PH_S13_assembly.RAST.CDS.1625 or PH_S13_assembly.RAST.CDS.1625_mRNA

141. Phosphatidylserine syntase (n-C14:1), EC 2.7.8.8
   L-Serine + CDP-1,2-ditetradec-7-enoylglycerol → CMP + 2 H+ + phosphatidylserine ditetradec-7-enoyl  (cytosol)
   Genes: PH_S13_assembly.RAST.CDS.2367 or PH_S13_assembly.RAST.CDS.2367_mRNA or PH_S13_assembly.RAST.CDS.4514 or PH_S13_assembly.RAST.CDS.4514_mRNA

142. Phosphatidylserine decarboxylase (n-C14:1), EC 4.1.1.65
   2 H+ + phosphatidylserine ditetradec-7-enoyl → CO2 + phosphatidylethanolamine ditetradec-7-enoyl  (cytosol)
   Genes: PH_S13_assembly.RAST.CDS.1625 or PH_S13_assembly.RAST.CDS.1625_mRNA

143. Phosphatidylserine syntase (n-C16:0), EC 2.7.8.8
   L-Serine + CDP-1,2-dihexadecanoylglycerol → CMP + 2 H+ + phosphatidylserine dihexadecanoyl  (cytosol)
   Genes: PH_S13_assembly.RAST.CDS.2367 or PH_S13_assembly.RAST.CDS.2367_mRNA or PH_S13_assembly.RAST.CDS.4514 or PH_S13_assembly.RAST.CDS.4514_mRNA

144. Phosphatidylserine decarboxylase (n-C16:0), EC 4.1.1.65
   2 H+ + phosphatidylserine dihexadecanoyl → CO2 + phosphatidylethanolamine dihexadecanoyl  (cytosol)
   Genes: PH_S13_assembly.RAST.CDS.1625 or PH_S13_assembly.RAST.CDS.1625_mRNA

145. anteisoheptadecanoyl-glycerol-3-phosphate O-acyltransferase, EC 2.3.1.15
   Glycerol-3-phosphate + fa12coa → CoA + 1-anteisoheptadecanoyl-sn-glycerol 3-phosphate  (cytosol)
   Genes: PH_S13_assembly.RAST.CDS.2164 or PH_S13_assembly.RAST.CDS.2164_mRNA

146. glycerol 3 phosphate acyl coa acyltransferase 16 0, EC 2.3.1.15
   H+ + Glycerol-3-phosphate + Palmitoyl-CoA → CoA + 1-hexadecanoyl-sn-glycerol 3-phosphate  (cytosol)
   Genes: PH_S13_assembly.RAST.CDS.2164 or PH_S13_assembly.RAST.CDS.2164_mRNA

147. anteisoheptadecanoyl-CDPdiacylglycerol:sn-glycerol-3-phosphate 3-phosphatidyltransferase, EC 2.7.8.5
   Glycerol-3-phosphate + CDP-1,2-dianteisoheptadecanoylglycerol ⇌ CMP + Dianteisoheptadecanoylphosphatidylglycerophosphate  (cytosol)
   Genes: PH_S13_assembly.RAST.CDS.432 or PH_S13_assembly.RAST.CDS.432_mRNA

148. anteisoheptadecanoyl-Phosphatidylglycerophosphate phosphohydrolase, EC 3.1.3.27
   H2O + Dianteisoheptadecanoylphosphatidylglycerophosphate → Phosphate + H+ + Dianteisoheptadecanoylphosphatidylglycerol  (cytosol)
   Genes: PH_S13_assembly.RAST.CDS.4294 or PH_S13_assembly.RAST.CDS.4294_mRNA

149. isoheptadecanoyl-CDPdiacylglycerol:sn-glycerol-3-phosphate 3-phosphatidyltransferase, EC 2.7.8.5
   Glycerol-3-phosphate + CDP-1,2-diisoheptadecanoylglycerol ⇌ CMP + Diisoheptadecanoylphosphatidylglycerophosphate  (cytosol)
   Genes: PH_S13_assembly.RAST.CDS.432 or PH_S13_assembly.RAST.CDS.432_mRNA

150. isoheptadecanoyl-Phosphatidylglycerophosphate phosphohydrolase, EC 3.1.3.27
   H2O + Diisoheptadecanoylphosphatidylglycerophosphate → Phosphate + H+ + Diisoheptadecanoylphosphatidylglycerol  (cytosol)
   Genes: PH_S13_assembly.RAST.CDS.4294 or PH_S13_assembly.RAST.CDS.4294_mRNA

151. Lysophospholipase L1 (2-acylglycerophosphotidate, n-C16:1) (periplasm), EC 3.1.1.5
   H2O + 1-hexadec-9-enoyl-sn-glycerol 3-phosphate ⇌ 2 H+ + Glycerol-3-phosphate + hexadecenoate  (cytosol)
   Genes: PH_S13_assembly.RAST.CDS.3347 or PH_S13_assembly.RAST.CDS.3347_mRNA or PH_S13_assembly.RAST.CDS.5737

152. isotetradecanoyl-CDPdiacylglycerol:sn-glycerol-3-phosphate 3-phosphatidyltransferase, EC 2.7.8.5
   Glycerol-3-phosphate + CDP-1,2-diisotetradecanoylglycerol ⇌ CMP + Diisotetradecanoylphosphatidylglycerophosphate  (cytosol)
   Genes: PH_S13_assembly.RAST.CDS.432 or PH_S13_assembly.RAST.CDS.432_mRNA

153. isotetradecanoyl-Phosphatidylglycerophosphate phosphohydrolase, EC 3.1.3.27
   H2O + Diisotetradecanoylphosphatidylglycerophosphate → Phosphate + H+ + Diisotetradecanoylphosphatidylglycerol  (cytosol)
   Genes: PH_S13_assembly.RAST.CDS.4294 or PH_S13_assembly.RAST.CDS.4294_mRNA

154. Phosphatidylglycerol synthase (n-C12:0), EC 2.7.8.5
   Glycerol-3-phosphate + CDP-1,2-didodecanoylglycerol ⇌ CMP + Phosphatidylglycerophosphate didodecanoyl  (cytosol)
   Genes: PH_S13_assembly.RAST.CDS.432 or PH_S13_assembly.RAST.CDS.432_mRNA

155. phosphatidylglycerol phosphate phosphatase (n-C14:0), EC 3.1.3.27
   H2O + Phosphatidylglycerophosphate didodecanoyl → Phosphate + H+ + Phosphatidylglycerol didodecanoyl  (cytosol)
   Genes: PH_S13_assembly.RAST.CDS.4294 or PH_S13_assembly.RAST.CDS.4294_mRNA

156. Phosphatidylglycerol synthase (n-C16:1), EC 2.7.8.5
   Glycerol-3-phosphate + CDP-1,2-dihexadec-9-enoylglycerol ⇌ CMP + Phosphatidylglycerophosphate dihexadec-9-enoyl  (cytosol)
   Genes: PH_S13_assembly.RAST.CDS.432 or PH_S13_assembly.RAST.CDS.432_mRNA

157. phosphatidylglycerol phosphate phosphatase (n-C16:1), EC 3.1.3.27
   H2O + Phosphatidylglycerophosphate dihexadec-9-enoyl → Phosphate + H+ + Phosphatidylglycerol dihexadec-9-enoyl  (cytosol)
   Genes: PH_S13_assembly.RAST.CDS.4294 or PH_S13_assembly.RAST.CDS.4294_mRNA

158. Lysophospholipase L1 (2-acylglycerophosphoglycerol, n-C16:1) (periplasm), EC 3.1.1.5
   H2O + 1-Acyl-sn-glycero-3-phosphoglycerol hexadec-9-enoyl ⇌ H+ + Glycerophosphoglycerol + hexadecenoate  (cytosol)
   Genes: PH_S13_assembly.RAST.CDS.3347 or PH_S13_assembly.RAST.CDS.3347_mRNA or PH_S13_assembly.RAST.CDS.5737

159. Glycerophosphodiester phosphodiesterase (Glycerophosphoglycerol), EC 3.1.4.46
   H2O + Glycerophosphoglycerol → H+ + Glycerol-3-phosphate + Glycerol  (cytosol)
   Genes: PH_S13_assembly.RAST.CDS.3050 or PH_S13_assembly.RAST.CDS.3050_mRNA

160. Lysophospholipase L2 (2-acylglycerophosphoglycerol, n-C12:0), EC 3.1.1.5
   H2O + 2-Acyl-sn-glycero-3-phosphoglycerol dodecanoyl ⇌ H+ + ddca + Glycerophosphoglycerol  (cytosol)
   Genes: PH_S13_assembly.RAST.CDS.3347 or PH_S13_assembly.RAST.CDS.3347_mRNA or PH_S13_assembly.RAST.CDS.5737

161. Lysophospholipase L1 (2-acylglycerophosphoethanolamine, n-C12:0) (periplasm), EC 3.1.1.5
   H2O + 1-Acyl-sn-glycero-3-phosphoethanolamine dodecanoyl ⇌ H+ + Glycerophosphoethanolamine + ddca  (cytosol)
   Genes: PH_S13_assembly.RAST.CDS.3347 or PH_S13_assembly.RAST.CDS.3347_mRNA or PH_S13_assembly.RAST.CDS.5737

162. Lysophospholipase L2 (2-acylglycerophosphoethanolamine, n-C18:1), EC 3.1.1.5
   H2O + 2-Acyl-sn-glycero-3-phosphoethanolamine octadec-11-enoyl ⇌ H+ + Glycerophosphoethanolamine + octadecenoate  (cytosol)
   Genes: PH_S13_assembly.RAST.CDS.3347 or PH_S13_assembly.RAST.CDS.3347_mRNA or PH_S13_assembly.RAST.CDS.5737

163. Lysophospholipase L2 (2-acylglycerophosphoethanolamine, n-C18:0), EC 3.1.1.5
   H2O + 2-Acyl-sn-glycero-3-phosphoethanolamine (n-C18:0) ⇌ H+ + Glycerophosphoethanolamine + ocdca  (cytosol)
   Genes: PH_S13_assembly.RAST.CDS.3347 or PH_S13_assembly.RAST.CDS.3347_mRNA or PH_S13_assembly.RAST.CDS.5737

164. Lysophospholipase L1 (2-acylglycerophosphoethanolamine, n-C14:0) (periplasm), EC 3.1.1.5
   H2O + 1-Acyl-sn-glycero-3-phosphoethanolamine tetradecanoyl ⇌ H+ + Glycerophosphoethanolamine + Myristic acid  (cytosol)
   Genes: PH_S13_assembly.RAST.CDS.3347 or PH_S13_assembly.RAST.CDS.3347_mRNA or PH_S13_assembly.RAST.CDS.5737

165. Lysophospholipase L1 (2-acylglycerophosphoethanolamine, n-C16:0) (periplasm), EC 3.1.1.5
   H2O + 1-Acyl-sn-glycero-3-phosphoethanolamine hexadecanoyl ⇌ H+ + Palmitate + Glycerophosphoethanolamine  (cytosol)
   Genes: PH_S13_assembly.RAST.CDS.3347 or PH_S13_assembly.RAST.CDS.3347_mRNA or PH_S13_assembly.RAST.CDS.5737

166. Lysophospholipase L1 (2-acylglycerophosphoglycerol, n-C16:0) (periplasm), EC 3.1.1.5
   H2O + 1-Acyl-sn-glycero-3-phosphoglycerol hexadecanoyl ⇌ H+ + Palmitate + Glycerophosphoglycerol  (cytosol)
   Genes: PH_S13_assembly.RAST.CDS.3347 or PH_S13_assembly.RAST.CDS.3347_mRNA or PH_S13_assembly.RAST.CDS.5737

167. Lysophospholipase L1 (2-acylglycerophosphoglycerol, n-C18:0) (periplasm), EC 3.1.1.5
   H2O + 1-Acyl-sn-glycero-3-phosphoglycerol octadecanoyl ⇌ H+ + ocdca + Glycerophosphoglycerol  (cytosol)
   Genes: PH_S13_assembly.RAST.CDS.3347 or PH_S13_assembly.RAST.CDS.3347_mRNA or PH_S13_assembly.RAST.CDS.5737

168. 2-acyl-glycerophospho-ethanolamine acyltransferase (n-C18:0), EC 2.3.1.40
   ATP + ocdca + 2-Acyl-sn-glycero-3-phosphoethanolamine (n-C18:0) → PPi + AMP + H+ + phosphatidylethanolamine dioctadecanoyl  (cytosol)
   Genes: PH_S13_assembly.RAST.CDS.2859

169. 2-acyl-glycerophospho-glycerol acyltransferase (n-C18:0), EC 2.3.1.40
   ATP + ocdca + 2-Acyl-sn-glycero-3-phosphoglycerol octadecanoyl → PPi + AMP + H+ + Phosphatidylglycerol dioctadecanoyl  (cytosol)
   Genes: PH_S13_assembly.RAST.CDS.2859

170. Lysophospholipase L2 (2-acylglycerophosphoglycerol, n-C18:0), EC 3.1.1.5
   H2O + 2-Acyl-sn-glycero-3-phosphoglycerol octadecanoyl ⇌ H+ + ocdca + Glycerophosphoglycerol  (cytosol)
   Genes: PH_S13_assembly.RAST.CDS.3347 or PH_S13_assembly.RAST.CDS.3347_mRNA or PH_S13_assembly.RAST.CDS.5737

171. Lysophospholipase L1 (2-acylglycerophosphoglycerol, n-C14:1) (periplasm), EC 3.1.1.5
   H2O + 1-Acyl-sn-glycero-3-phosphoglycerol tetradec-7-enoyl ⇌ H+ + Glycerophosphoglycerol + tetradecenoate  (cytosol)
   Genes: PH_S13_assembly.RAST.CDS.3347 or PH_S13_assembly.RAST.CDS.3347_mRNA or PH_S13_assembly.RAST.CDS.5737

172. Lysophospholipase L2 (2-acylglycerophosphoglycerol, n-C14:0), EC 3.1.1.5
   H2O + 2-Acyl-sn-glycero-3-phosphoglycerol tetradecanoyl ⇌ H+ + Glycerophosphoglycerol + Myristic acid  (cytosol)
   Genes: PH_S13_assembly.RAST.CDS.3347 or PH_S13_assembly.RAST.CDS.3347_mRNA or PH_S13_assembly.RAST.CDS.5737

173. Lysophospholipase L2 (2-acylglycerophosphoglycerol, n-C18:1), EC 3.1.1.5
   H2O + 2-Acyl-sn-glycero-3-phosphoglycerol octadec-11-enoyl ⇌ H+ + Glycerophosphoglycerol + octadecenoate  (cytosol)
   Genes: PH_S13_assembly.RAST.CDS.3347 or PH_S13_assembly.RAST.CDS.3347_mRNA or PH_S13_assembly.RAST.CDS.5737

174. Lysophospholipase L1 (2-acylglycerophosphoglycerol, n-C12:0) (periplasm), EC 3.1.1.5
   H2O + 1-Acyl-sn-glycero-3-phosphoglycerol dodecanoyl ⇌ H+ + ddca + Glycerophosphoglycerol  (cytosol)
   Genes: PH_S13_assembly.RAST.CDS.3347 or PH_S13_assembly.RAST.CDS.3347_mRNA or PH_S13_assembly.RAST.CDS.5737

175. Lysophospholipase L1 (2-acylglycerophosphoglycerol, n-C14:0) (periplasm), EC 3.1.1.5
   H2O + 1-Acyl-sn-glycero-3-phosphoglycerol tetradecanoyl ⇌ H+ + Glycerophosphoglycerol + Myristic acid  (cytosol)
   Genes: PH_S13_assembly.RAST.CDS.3347 or PH_S13_assembly.RAST.CDS.3347_mRNA or PH_S13_assembly.RAST.CDS.5737

176. Lysophospholipase L1 (2-acylglycerophosphoglycerol, n-C18:1) (periplasm), EC 3.1.1.5
   H2O + 1-Acyl-sn-glycero-3-phosphoglycerol octadec-11-enoyl ⇌ H+ + Glycerophosphoglycerol + octadecenoate  (cytosol)
   Genes: PH_S13_assembly.RAST.CDS.3347 or PH_S13_assembly.RAST.CDS.3347_mRNA or PH_S13_assembly.RAST.CDS.5737

177. Lysophospholipase L2 (2-acylglycerophosphoglycerol, n-C16:1), EC 3.1.1.5
   H2O + 2-Acyl-sn-glycero-3-phosphoglycerol hexadec-9-enoyl ⇌ H+ + Glycerophosphoglycerol + hexadecenoate  (cytosol)
   Genes: PH_S13_assembly.RAST.CDS.3347 or PH_S13_assembly.RAST.CDS.3347_mRNA or PH_S13_assembly.RAST.CDS.5737

178. 2-acyl-glycerophospho-glycerol acyltransferase (n-C16:1), EC 2.3.1.40
   ATP + hexadecenoate + 2-Acyl-sn-glycero-3-phosphoglycerol hexadec-9-enoyl → PPi + AMP + H+ + Phosphatidylglycerol dihexadec-9-enoyl  (cytosol)
   Genes: PH_S13_assembly.RAST.CDS.2859

179. fatty-acid--CoA ligase (hexadecenoate), peroxisomal
   ATP + CoA + hexadecenoate → PPi + AMP + Hexadecenoyl-CoA  (cytosol)
   Genes: PH_S13_assembly.RAST.CDS.1004 or PH_S13_assembly.RAST.CDS.1004_mRNA or PH_S13_assembly.RAST.CDS.1067 or PH_S13_assembly.RAST.CDS.1067_mRNA or PH_S13_assembly.RAST.CDS.2493 or PH_S13_assembly.RAST.CDS.2493_mRNA or PH_S13_assembly.RAST.CDS.2761 or PH_S13_assembly.RAST.CDS.2761_mRNA or PH_S13_assembly.RAST.CDS.5430 or PH_S13_assembly.RAST.CDS.5430_mRNA or PH_S13_assembly.RAST.CDS.5578 or PH_S13_assembly.RAST.CDS.5578_mRNA or PH_S13_assembly.RAST.CDS.5738 or PH_S13_assembly.RAST.CDS.5738_mRNA or PH_S13_assembly.RAST.CDS.5973 or PH_S13_assembly.RAST.CDS.5973_mRNA

180. Lysophospholipase L2 (2-acylglycerophosphoethanolamine, n-C16:1), EC 3.1.1.5
   H2O + 2-Acyl-sn-glycero-3-phosphoethanolamine hexadec-9-enoyl ⇌ H+ + Glycerophosphoethanolamine + hexadecenoate  (cytosol)
   Genes: PH_S13_assembly.RAST.CDS.3347 or PH_S13_assembly.RAST.CDS.3347_mRNA or PH_S13_assembly.RAST.CDS.5737

181. Lysophospholipase L1 (2-acylglycerophosphoethanolamine, n-C14:1) (periplasm), EC 3.1.1.5
   H2O + 1-Acyl-sn-glycero-3-phosphoethanolamine tetradec-7-enoyl ⇌ H+ + Glycerophosphoethanolamine + tetradecenoate  (cytosol)
   Genes: PH_S13_assembly.RAST.CDS.3347 or PH_S13_assembly.RAST.CDS.3347_mRNA or PH_S13_assembly.RAST.CDS.5737

182. 2-acyl-glycerophospho-ethanolamine acyltransferase (n-C14:1), EC 2.3.1.40
   ATP + tetradecenoate + 2-Acyl-sn-glycero-3-phosphoethanolamine tetradec-7-enoyl → PPi + AMP + H+ + phosphatidylethanolamine ditetradec-7-enoyl  (cytosol)
   Genes: PH_S13_assembly.RAST.CDS.2859